Phenylalanine metabolism in Lactobacillus rhamnosus GG ATCC 53103
Subsystem of AGORA2 Lactobacillus rhamnosus GG ATCC 53103, a genome-scale metabolic model of Lactobacillus rhamnosus GG ATCC 53103, version 2.01. It holds 9 reactions and 9 genes.
Reactions are grouped by the subsystem they have in other AGORA2 strains.

- D-Erythrose 4-phosphate + H2O + Phosphoenolpyruvate → 2-Dehydro-3-deoxy-D-arabino-heptonate 7-phosphate + phosphate in the cytoplasm. 3-deoxy-D-arabino-heptulosonate 7-phosphate synthetase (EC 4.1.2.15), no gene assigned.
- 2-Dehydro-3-deoxy-D-arabino-heptonate 7-phosphate → 3-Dehydroquinate + phosphate in the cytoplasm. 3-dehydroquinate synthase (EC 4.2.3.4), no gene assigned.
- 3-Dehydroquinate → 3-Dehydroshikimate + H2O in the cytoplasm. 3-dehydroquinate dehydratase, irreversible (EC 4.2.1.10), no gene assigned.
- 3-Dehydroshikimate + H+ + NADPH ⇌ NADP+ + Shikimate in the cytoplasm. shikimate dehydrogenase (EC 1.1.1.25), encoded by 568703.33.peg.568 or 568703.33.peg.565.
- ATP + Shikimate → ADP + H+ + Shikimate 5-phosphate in the cytoplasm. shikimate kinase (EC 2.7.1.71), no gene assigned.
- Phosphoenolpyruvate + Shikimate 5-phosphate ⇌ 5-O-(1-Carboxyvinyl)-3-phosphoshikimate + phosphate in the cytoplasm. 3-phosphoshikimate 1-carboxyvinyltransferase (EC 2.5.1.19), no gene assigned.
- 5-O-(1-Carboxyvinyl)-3-phosphoshikimate → chorismate + phosphate in the cytoplasm. chorismate synthase (EC 4.2.3.5), no gene assigned.
- L-Arogenate + Oxaloacetate ⇌ L-aspartate + Prephenate in the cytoplasm. L-arogenate:2-oxoglutarate aminotransferase (EC 2.6.1.57), encoded by 568703.3.1431_17_20.peg or 568703.3.1431_17_20.peg or 568703.3.1442_20_17.peg or 568703.3.1442_20_17.peg or 568703.3.1490_21.peg or 568703.3.2175_18.peg or 568703.3.2652_21.peg or 568703.3.353_21.peg or 568703.3.825_18.peg.
- 2-Oxoglutarate + L-phenylalanine ⇌ L-glutamate + keto-phenylpyruvate in the cytoplasm. Phenylalanine Transaminase (EC 2.6.1.1, 2.6.1.42, 2.6.1.5, 2.6.1.57, 2.6.1.58, 2.6.1.9), encoded by 568703.3.1431_17_20.peg or 568703.3.1431_17_20.peg or 568703.3.1442_20_17.peg or 568703.3.1442_20_17.peg or 568703.3.1490_21.peg or 568703.3.2175_18.peg or 568703.3.2652_21.peg or 568703.3.353_21.peg or 568703.3.825_18.peg.